# Fluorobenzoate degradation - Enterobacter ludwigii EN-119
KEGG pathway elg00364
Organism: Enterobacter ludwigii EN-119 (Prokaryotes > Bacteria > Enterobacteria > Enterobacter)
Projected from a reference pathway through KEGG orthologs, so not all of it need apply to this organism.
Class: Metabolism > Xenobiotics biodegradation and metabolism

## Reactions
  5-Fluoromuconolactone => 2-Maleylacetate. 5-Fluoromuconolactone + H2O <=> 2-Maleylacetate + Hydrofluoric acid (R08120, EC 3.1.1.45). Catalysed by carboxymethylenebutenolidase: BH714_23230.
  4-Fluoromuconolactone => 2-Maleylacetate. 4-Fluoromuconolactone + H2O <=> 2-Maleylacetate + Hydrofluoric acid (R08121, EC 3.1.1.45). Catalysed by carboxymethylenebutenolidase: BH714_23230.
